Fatty acid elongation in Nitrosospira multiformis (strain ATCC 25196 / NCIMB 11849)
Subsystem of Path2Models BMID000000140615, a genome-scale metabolic model of Nitrosospira multiformis (strain ATCC 25196 / NCIMB 11849). It holds 19 reactions and 8 genes.
The model assigns no subsystems; reactions are grouped by the KEGG pathway of their KEGG reaction, so a group may be only a fragment of its pathway. Arrows are two-way because the pipeline did not curate directions.

reaction | equation | compartment | EC | gene rule | PMID
butanoyl-CoA:acetyl-CoA C-butanoyltransferase | CoA + 3-oxohexanoyl-CoA <-> acetyl-CoA(4-) + butanoyl-CoA | intracellular | 2.3.1.155, 2.3.1.16, 2.3.1.9 | Nmul_A0098 | -
Hexanoyl-CoA:acetyl-CoA C-acyltransferase | CoA + 3-oxooctanoyl-CoA <-> acetyl-CoA(4-) + hexanoyl-CoA | intracellular | 2.3.1.155, 2.3.1.16, 2.3.1.9 | Nmul_A0098 | -
Octanoyl-CoA:acetyl-CoA C-acyltransferase | CoA + 3-oxodecanoyl-CoA <-> acetyl-CoA(4-) + octanoyl-CoA(4-) | intracellular | 2.3.1.155, 2.3.1.16, 2.3.1.9 | Nmul_A0098 | -
Decanoyl-CoA:acetyl-CoA C-acyltransferase | CoA + 3-oxolauroyl-CoA <-> acetyl-CoA(4-) + decanoyl-CoA | intracellular | 2.3.1.155, 2.3.1.16, 2.3.1.9 | Nmul_A0098 | -
Lauroyl-CoA:acetyl-CoA C-acyltransferase | CoA + 3-oxotetradecanoyl-CoA <-> acetyl-CoA(4-) + lauroyl-CoA(4-) | intracellular | 2.3.1.155, 2.3.1.16, 2.3.1.9 | Nmul_A0098 | -
myristoyl-CoA:acetylCoA C-myristoyltransferase | CoA + 3-oxopalmitoyl-CoA(4-) <-> acetyl-CoA(4-) + myristoyl-CoA(4-) | intracellular | 2.3.1.155, 2.3.1.16, 2.3.1.9 | Nmul_A0098 | -
trans-Tetradec-2-enoyl-CoA reductase | H(+) + NADPH + trans-tetradec-2-enoyl-CoA <-> myristoyl-CoA(4-) + NADP(+) | intracellular | 1.3.1.38, 1.3.1.8 | Nmul_A0094 or Nmul_A0967 | -
hexadecanoyl-CoA:NADP+ trans-2-oxidoreductase | H(+) + (E)-hexadec-2-enoyl-CoA + NADPH <-> NADP(+) + palmitoyl-CoA | intracellular | 1.3.1.38, 1.3.1.8 | Nmul_A0094 or Nmul_A0967 | -
trans-Dodec-2-enoyl-CoA reductase | H(+) + NADPH + trans-dodec-2-enoyl-CoA(4-) <-> lauroyl-CoA(4-) + NADP(+) | intracellular | 1.3.1.38, 1.3.1.8 | Nmul_A0094 or Nmul_A0967 | -
trans-Dec-2-enoyl-CoA reductase | H(+) + trans-dec-2-enoyl-CoA + NADPH <-> decanoyl-CoA + NADP(+) | intracellular | 1.3.1.38, 1.3.1.8 | Nmul_A0094 or Nmul_A0967 | -
trans-Oct-2-enoyl-CoA reductase | H(+) + NADPH + trans-oct-2-enoyl-CoA <-> octanoyl-CoA(4-) + NADP(+) | intracellular | 1.3.1.38, 1.3.1.8 | Nmul_A0094 or Nmul_A0967 | -
trans-Hex-2-enoyl-CoA reductase | H(+) + NADPH + trans-hex-2-enoyl-CoA <-> NADP(+) + hexanoyl-CoA | intracellular | 1.3.1.38, 1.3.1.8 | Nmul_A0094 or Nmul_A0967 | -
Palmitoyl-CoA hydrolase | H2O + palmitoyl-CoA <-> H(+) + palmitate + CoA | intracellular | 3.1.2.2, 3.1.2.22 | Nmul_A0096 or Nmul_A1973 or Nmul_A0095 or Nmul_A1417 | -
(S)-hydroxyhexanoyl-CoA:NAD+ oxidoreductase | H(+) + NADH(2-) + 3-oxohexanoyl-CoA <-> (S)-3-hydroxyhexanoyl-CoA + NAD(+) | intracellular | 1.1.1.211, 1.1.1.35 | Nmul_A0097 | -
(S)-hydroxyoctanoyl-CoA:NAD+ oxidoreductase | H(+) + NADH(2-) + 3-oxooctanoyl-CoA <-> (S)-3-hydroxyoctanoyl-CoA + NAD(+) | intracellular | 1.1.1.211, 1.1.1.35 | Nmul_A0097 | -
(S)-hydroxydecanoyl-CoA:NAD+ oxidoreductase | H(+) + NADH(2-) + 3-oxodecanoyl-CoA <-> (S)-3-hydroxydecanoyl-CoA + NAD(+) | intracellular | 1.1.1.211, 1.1.1.35 | Nmul_A0097 | -
(S)-3-hydroxydodecanoyl-CoA:NAD+ oxidoreductase | H(+) + NADH(2-) + 3-oxolauroyl-CoA <-> (S)-3-hydroxylauroyl-CoA + NAD(+) | intracellular | 1.1.1.211, 1.1.1.35 | Nmul_A0097 | -
(S)-3-Hydroxytetradecanoyl-CoA:NAD+ oxidoreductase | H(+) + NADH(2-) + 3-oxotetradecanoyl-CoA <-> (S)-3-hydroxytetradecanoyl-CoA + NAD(+) | intracellular | 1.1.1.211, 1.1.1.35 | Nmul_A0097 | -
(S)-3-Hydroxyhexadecanoyl-CoA:NAD+ oxidoreductase | H(+) + NADH(2-) + 3-oxopalmitoyl-CoA(4-) <-> NAD(+) + (S)-3-hydroxypalmitoyl-CoA | intracellular | 1.1.1.211, 1.1.1.35 | Nmul_A0097 | -

Genes: Nmul_A0098, Nmul_A0097, Nmul_A0096, Nmul_A1973, Nmul_A0095, Nmul_A1417, Nmul_A0094, Nmul_A0967